Cardiolipin Biosynthesis CL(i-13:0/i-16:0/17:0/i-17:0) (PW602599)

Organism: Bos taurus
Category: Metabolic
Propagated by homology from PW459249

Summary
Cardiolipin (CL) is an important component of the inner mitochondrial membrane where it constitutes about 20% of the total lipid composition. It is essential for the optimal function of numerous enzymes that are involved in mitochondrial energy metabolism (Wikipedia). Cardiolipin biosynthesis occurs mainly in the mitochondria, but there also exists an alternative synthesis route for CDP-diacylglycerol that takes place in the endoplasmic reticulum. This second route may supplement this pathway. All membrane-localized enzymes are coloured dark green in the image. First, dihydroxyacetone phosphate (or glycerone phosphate) from glycolysis is used by the cytosolic enzyme glycerol-3-phosphate dehydrogenase [NAD(+)] to synthesize sn-glycerol 3-phosphate. Second, the mitochondrial outer membrane enzyme glycerol-3-phosphate acyltransferase esterifies an acyl-group to the sn-1 position of sn-glycerol 3-phosphate to form 1-acyl-sn-glycerol 3-phosphate (lysophosphatidic acid or LPA). Third, the enzyme 1-acyl-sn-glycerol-3-phosphate acyltransferase converts LPA into phosphatidic acid (PA or 1,2-diacyl-sn-glycerol 3-phosphate) by esterifying an acyl-group to the sn-2 position of the glycerol backbone. PA is then transferred to the inner mitochondrial membrane to continue cardiolipin synthesis. Fourth, magnesium-dependent phosphatidate cytidylyltransferase catalyzes the conversion of PA into CDP-diacylglycerol. Fifth, CDP-diacylglycerol--glycerol-3-phosphate 3-phosphatidyltransferase synthesizes phosphatidylglycerophosphate (PGP). Sixth, phosphatidylglycerophosphatase and protein-tyrosine phosphatase dephosphorylates PGP to form phosphatidylglycerol (PG). Last, cardiolipin synthase catalyzes the synthesis of cardiolipin by transferring a phosphatidyl group from a second CDP-diacylglycerol to PG. It requires a divalent metal cation cofactor.

Reactions among these elements
1. Dihydroxyacetone phosphate + NADH => Glycerol 3-phosphate + NAD; enzyme: Glycerol-3-phosphate dehydrogenase [NAD(+)], cytoplasmic (GPD1)
2. Isotridecanoyl-CoA + Glycerol 3-phosphate => Coenzyme A + LysoPA(i-13:0/0:0); enzyme: Glycerol-3-phosphate acyltransferase
3. LysoPA(i-13:0/0:0) + Isohexadecanoyl-CoA => PA(i-13:0/i-16:0) + Coenzyme A; enzyme: 1-Acyl-sn-glycerol-3-phosphate acyltransferase epsilon
4. Cytidine triphosphate + PA(i-13:0/i-16:0) => Pyrophosphate + CDP-DG(i-13:0/i-16:0); enzyme: Phosphatidate cytidylyltransferase 2
5. CDP-DG(i-13:0/i-16:0) + Glycerol 3-phosphate => PGP(i-13:0/i-16:0) + Cytidine monophosphate; enzyme: CDP-diacylglycerol--glycerol-3-phosphate 3-phosphatidyltransferase, mitochondrial

Proteins
Glycerol-3-phosphate dehydrogenase [NAD(+)], cytoplasmic (GPD1, Q5EA88); Glycerol-3-phosphate dehydrogenase [NAD(+)], cytoplasmic (GPD1, Q2HJE6); Phosphatidate cytidylyltransferase 2 (CDS2, A0JNC1); CDP-diacylglycerol--glycerol-3-phosphate 3-phosphatidyltransferase, mitochondrial (PGS1, Q2KJ28); Glycerol-3-phosphate acyltransferase; 1-Acyl-sn-glycerol-3-phosphate acyltransferase epsilon; Phosphatidylglycerophosphatase and protein-tyrosine phosphatase 1; Cardiolipin synthase

Genes in the diagram
GPAM, AGPAT4, PTPMT1, CRLS1

Metabolites
CDP-DG(i-13:0/i-16:0); Coenzyme A; Cytidine monophosphate; Cytidine triphosphate; Dihydroxyacetone phosphate; Glycerol 3-phosphate; Hydrogen Ion; Isohexadecanoyl-CoA; Isotridecanoyl-CoA; LysoPA(i-13:0/0:0); NAD; NADH; PA(i-13:0/i-16:0); PG(16:0/16:0); PGP(i-13:0/i-16:0); Phosphate; Pyrophosphate; Water